A KEGG organism pathway
Organism: Pseudomonas moorei (Prokaryotes > Bacteria > other Gammaproteobacteria > Pseudomonas) (part 3 of 3)
Genes are placed on KEGG's reference pathway by orthology. The organism may not use every step.

## Further reactions
  sn-Glycerol 3-phosphate <=> Glycerone phosphate. sn-Glycerol 3-phosphate + FAD <=> Glycerone phosphate + FADH2 (R00848, EC 1.1.5.3). Catalysed by glycerol-3-phosphate dehydrogenase: glpD (PMm318_A01270).
  sn-Glycerol 3-phosphate <=> 1-Acyl-sn-glycerol 3-phosphate. sn-Glycerol 3-phosphate + Acyl-CoA <=> 1-Acyl-sn-glycerol 3-phosphate + CoA (R00851, EC 2.3.1.15). Catalysed by glycerol-3-phosphate O-acyltransferase: plsB (PMm318_A23120).
  sn-Glycerol 3-phosphate <=> 1-Acyl-sn-glycerol 3-phosphate. Acyl phosphate + sn-Glycerol 3-phosphate <=> 1-Acyl-sn-glycerol 3-phosphate + Orthophosphate (R12241, EC 2.3.1.275). Catalysed by acyl phosphate:glycerol-3-phosphate acyltransferase: plsY (PMm318_A06860).
  D-Ribulose 5-phosphate <=> D-Xylulose 5-phosphate (R01529, EC 5.1.3.1). Catalysed by ribulose-phosphate 3-epimerase: rpe (PMm318_A06610).
  2-Polyprenyl-6-methoxyphenol <=> 2-Polyprenyl-6-methoxy-1,4-benzoquinone. 2-Polyprenyl-6-methoxyphenol + Oxygen <=> 2-Polyprenyl-6-methoxy-1,4-benzoquinone + H2O (R08773, EC 1.14.13.-). Catalysed by 2-octaprenyl-6-methoxyphenol hydroxylase: ubiH.
  2-Polyprenyl-6-methoxy-1,4-benzoquinone <=> 2-Polyprenyl-3-methyl-6-methoxy-1,4-benzoquinone. 2-Polyprenyl-6-methoxy-1,4-benzoquinone + S-Adenosyl-L-methionine <=> 2-Polyprenyl-3-methyl-6-methoxy-1,4-benzoquinone + S-Adenosyl-L-homocysteine (R08774). Catalysed by demethylmenaquinone methyltransferase / 2-methoxy-6-polyprenyl-1,4-benzoquinol methylase: ubiE.
  2-Polyprenyl-3-methyl-6-methoxy-1,4-benzoquinone <=> 2-Polyprenyl-3-methyl-5-hydroxy-6-methoxy-1,4-benzoquinone. 2-Polyprenyl-3-methyl-6-methoxy-1,4-benzoquinone + Reduced acceptor + Oxygen <=> 2-Polyprenyl-3-methyl-5-hydroxy-6-methoxy-1,4-benzoquinone + Acceptor + H2O (R08775, EC 1.14.13.-). Catalysed by 3-demethoxyubiquinol 3-hydroxylase: coq7.
  D-Fructose 1,6-bisphosphate <=> Glycerone phosphate + D-Glyceraldehyde 3-phosphate (R01068, EC 4.1.2.13). Catalysed by fructose-bisphosphate aldolase, class II: fba (PMm318_A08020).
  D-Glyceraldehyde 3-phosphate <=> Glycerone phosphate (R01015, EC 5.3.1.1). Catalysed by triosephosphate isomerase (TIM): tpiA (PMm318_A19600).
  D-Glyceraldehyde 3-phosphate <=> 3-Phospho-D-glyceroyl phosphate. D-Glyceraldehyde 3-phosphate + Orthophosphate + NAD+ <=> 3-Phospho-D-glyceroyl phosphate + NADH + H+ (R01061, EC 1.2.1.12). Catalysed by glyceraldehyde 3-phosphate dehydrogenase (phosphorylating): PMm318_A30120, gap (PMm318_A60440).
  D-Glyceraldehyde 3-phosphate + D-Fructose 6-phosphate <=> D-Erythrose 4-phosphate + D-Xylulose 5-phosphate. D-Fructose 6-phosphate + D-Glyceraldehyde 3-phosphate <=> D-Erythrose 4-phosphate + D-Xylulose 5-phosphate (R01067, EC 2.2.1.1). Catalysed by transketolase: tkt (PMm318_A08080).
  D-Glyceraldehyde 3-phosphate + Sedoheptulose 7-phosphate <=> D-Xylulose 5-phosphate + D-Ribose 5-phosphate. Sedoheptulose 7-phosphate + D-Glyceraldehyde 3-phosphate <=> D-Ribose 5-phosphate + D-Xylulose 5-phosphate (R01641, EC 2.2.1.1). Catalysed by transketolase: tkt.
  D-Ribose 5-phosphate <=> 5-Phospho-alpha-D-ribose 1-diphosphate. ATP + D-Ribose 5-phosphate <=> AMP + 5-Phospho-alpha-D-ribose 1-diphosphate (R01049, EC 2.7.6.1). Catalysed by ribose-phosphate pyrophosphokinase: PMm318_A02940, PMm318_A39490.
  D-Ribose 5-phosphate <=> D-Ribulose 5-phosphate (R01056, EC 5.3.1.6). Catalysed by ribose 5-phosphate isomerase A: rpiA (PMm318_A09220).
  D-Glyceraldehyde 3-phosphate + Sedoheptulose 7-phosphate <=> D-Erythrose 4-phosphate + D-Fructose 6-phosphate. Sedoheptulose 7-phosphate + D-Glyceraldehyde 3-phosphate <=> D-Erythrose 4-phosphate + D-Fructose 6-phosphate (R08575, EC 2.2.1.2). Catalysed by transaldolase: tal (PMm318_A30350).
  D-Fructose 6-phosphate <=> D-Fructose 1,6-bisphosphate. D-Fructose 1,6-bisphosphate + H2O <=> D-Fructose 6-phosphate + Orthophosphate (R00762, EC 3.1.3.11). Catalysed by fructose-1,6-bisphosphatase I: PMm318_A15050.
  L-2-Aminoadipate <=> 2-Oxoadipate. L-2-Aminoadipate + 2-Oxoglutarate <=> 2-Oxoadipate + L-Glutamate (R01939, EC 2.6.1.39). Catalysed by 2-aminoadipate transaminase: PMm318_A55280.
  2-Oxoadipate <=> Glutaryl-CoA. 2-Oxoadipate + CoA + NAD+ <=> Glutaryl-CoA + CO2 + NADH + H+ (R01933, EC 1.2.1.-). Catalysed by dihydrolipoyl dehydrogenase: lpdA_1, lpdA_2, lpdA_3; 2-oxoglutarate dehydrogenase E2 component (dihydrolipoamide succinyltransferase): odhB.
  Glutaryl-CoA <=> Crotonoyl-CoA. Glutaryl-CoA + Electron-transferring flavoprotein <=> Crotonoyl-CoA + Reduced electron-transferring flavoprotein + CO2 (R02488, EC 1.3.8.6). Catalysed by glutaryl-CoA dehydrogenase: PMm318_A13070.
  Indole <=> L-Tryptophan. L-Serine + Indole <=> L-Tryptophan + H2O (R00674, EC 4.2.1.20). Catalysed by tryptophan synthase alpha chain: trpA; tryptophan synthase beta chain: trpB.
  S-Adenosyl-L-methionine <=> S-Adenosylmethioninamine. S-Adenosyl-L-methionine + H+ <=> S-Adenosylmethioninamine + CO2 (R00178, EC 4.1.1.50). Catalysed by S-adenosylmethionine decarboxylase: speD (PMm318_A06520).
  Shikimate <=> 3-Dehydroshikimate. Shikimate + PQQ <=> 3-Dehydroshikimate + PQQH2 (R02415, EC 1.1.5.8). Catalysed by quinate dehydrogenase (quinone): PMm318_A06930.
  Urea <=> Urea-1-carboxylate. ATP + Urea + HCO3- <=> ADP + Orthophosphate + Urea-1-carboxylate (R00774, EC 6.3.4.6). Catalysed by urea/guanidine carboxylase: uca (PMm318_A25160).
  Urea-1-carboxylate <=> CO2. Urea-1-carboxylate + H2O <=> 2 CO2 + 2 Ammonia (R00005, EC 3.5.1.54). Catalysed by allophanate hydrolase: atzF (PMm318_A25150).
  L-Arginine <=> L-Citrulline. L-Arginine + H2O <=> L-Citrulline + Ammonia (R00552, EC 3.5.3.6). Catalysed by arginine deiminase: arcA (PMm318_A43610).
  L-Arginine <=> Agmatine. L-Arginine <=> Agmatine + CO2 (R00566, EC 4.1.1.19). Catalysed by arginine decarboxylase: ldcA (PMm318_A46110); arginine decarboxylase: speA (PMm318_A18030).
  Agmatine <=> Putrescine. Agmatine + H2O <=> Putrescine + Urea (R01157, EC 3.5.3.11). Catalysed by agmatinase: speB_1 (PMm318_A44940), speB_2 (PMm318_A50260).
  Agmatine <=> N-Carbamoylputrescine. Agmatine + H2O <=> N-Carbamoylputrescine + Ammonia (R01416, EC 3.5.3.12). Catalysed by agmatine deiminase: aguA (PMm318_A14450), PMm318_A47570.
  Prephenate <=> 3-(4-Hydroxyphenyl)pyruvate. Prephenate + NAD+ <=> 3-(4-Hydroxyphenyl)pyruvate + CO2 + NADH + H+ (R01728, EC 1.3.1.12). Catalysed by cyclohexadieny/prephenate dehydrogenase / 3-phosphoshikimate 1-carboxyvinyltransferase: PMm318_A27750.
  Isocitrate <=> Oxalosuccinate. Isocitrate + NADP+ <=> Oxalosuccinate + NADPH + H+ (R01899, EC 1.1.1.42). Catalysed by isocitrate dehydrogenase: icd (PMm318_A51290), PMm318_A51310.
  Oxalosuccinate <=> 2-Oxoglutarate. Oxalosuccinate <=> 2-Oxoglutarate + CO2 (R00268, EC 1.1.1.42). Catalysed by isocitrate dehydrogenase: icd, PMm318_A51310.
  (S)-Malate <=> Oxaloacetate. (S)-Malate + Quinone <=> Oxaloacetate + Hydroquinone (R00361, EC 1.1.5.4). Catalysed by malate dehydrogenase (quinone): mqo_1 (PMm318_A02650), mqo_2 (PMm318_A33470).
  (S)-Malate <=> Fumarate. (S)-Malate <=> Fumarate + H2O (R01082, EC 4.2.1.2). Catalysed by fumarate hydratase, class I: PMm318_A00520; fumarate hydratase, class II: PMm318_A27540.
  D-Glucose 1-phosphate <=> alpha-D-Glucose 6-phosphate (R00959, EC 5.4.2.2). Catalysed by phosphoglucomutase: pgm (PMm318_A44100); phosphomannomutase / phosphoglucomutase: PMm318_A10700.
  alpha-D-Glucose 6-phosphate <=> beta-D-Glucose 6-phosphate (R02739, EC 5.1.3.15, 5.3.1.9). Catalysed by glucose-6-phosphate 1-epimerase: PMm318_A11130; glucose-6-phosphate isomerase: pgi (PMm318_A03620).
  beta-D-Glucose 6-phosphate <=> D-Glucono-1,5-lactone 6-phosphate. beta-D-Glucose 6-phosphate + NADP+ <=> D-Glucono-1,5-lactone 6-phosphate + NADPH + H+ (R02736, EC 1.1.1.363, 1.1.1.49). Catalysed by glucose-6-phosphate 1-dehydrogenase: zwf_1 (PMm318_A44870), zwf_2 (PMm318_A60300).
  D-Glucono-1,5-lactone 6-phosphate <=> 6-Phospho-D-gluconate. D-Glucono-1,5-lactone 6-phosphate + H2O <=> 6-Phospho-D-gluconate (R02035, EC 3.1.1.31). Catalysed by 6-phosphogluconolactonase: pgl (PMm318_A60290); 6-phosphogluconolactonase: PMm318_A45900.
  6-Phospho-D-gluconate <=> D-Ribulose 5-phosphate. 6-Phospho-D-gluconate + NADP+ <=> D-Ribulose 5-phosphate + CO2 + NADPH + H+ (R01528, EC 1.1.1.44). Catalysed by 6-phosphogluconate dehydrogenase: gnd (PMm318_A44880).
  6-Phospho-D-gluconate <=> D-Ribulose 5-phosphate. 6-Phospho-D-gluconate + NAD+ <=> D-Ribulose 5-phosphate + CO2 + NADH + H+ (R10221, EC 1.1.1.343). Catalysed by 6-phosphogluconate dehydrogenase: gnd.
  beta-D-Glucose 6-phosphate <=> D-Glucono-1,5-lactone 6-phosphate. beta-D-Glucose 6-phosphate + NAD+ <=> D-Glucono-1,5-lactone 6-phosphate + NADH + H+ (R10907, EC 1.1.1.363). Catalysed by glucose-6-phosphate 1-dehydrogenase: zwf_1, zwf_2.
  alpha-D-Glucose 6-phosphate <=> beta-D-Fructose 6-phosphate (R02740, EC 5.3.1.9). Catalysed by glucose-6-phosphate isomerase: pgi.
  alpha-D-Glucose 6-phosphate <=> D-Fructose 6-phosphate (R13199, EC 5.3.1.9). Catalysed by glucose-6-phosphate isomerase: pgi.
  D-Glucose 1-phosphate <=> D-Glucose 6-phosphate (R08639, EC 5.4.2.2). Catalysed by phosphoglucomutase: pgm; phosphomannomutase / phosphoglucomutase: PMm318_A10700.
  D-Glucose 6-phosphate <=> D-Glucose. ATP + D-Glucose <=> ADP + D-Glucose 6-phosphate (R00299, EC 2.7.1.2). Catalysed by glucokinase: PMm318_A60420.
  D-Gluconic acid <=> 6-Phospho-D-gluconate. ATP + D-Gluconic acid <=> ADP + 6-Phospho-D-gluconate (R01737, EC 2.7.1.12). Catalysed by gluconokinase: PMm318_A60060.
  D-Glucose <=> D-Glucono-1,5-lactone. D-Glucose + Ubiquinone <=> D-Glucono-1,5-lactone + Ubiquinol (R06620, EC 1.1.5.2). Catalysed by quinoprotein glucose dehydrogenase: PMm318_A22240.
  D-Glucose 6-phosphate <=> D-Fructose 6-phosphate (R00771, EC 5.3.1.9). Catalysed by glucose-6-phosphate isomerase: pgi.
  1D-myo-Inositol 3-phosphate <=> myo-Inositol. 1D-myo-Inositol 3-phosphate + H2O <=> myo-Inositol + Orthophosphate (R01187, EC 3.1.3.25). Catalysed by myo-inositol-1(or 4)-monophosphatase: suhB (PMm318_A21630).
  Starch <=> D-Glucose 1-phosphate. Starch + Orthophosphate <=> Amylose + D-Glucose 1-phosphate (R02111, EC 2.4.1.1). Catalysed by glycogen phosphorylase: PMm318_A15020; 4-alpha-glucanotransferase: malQ (PMm318_A45170).
  Starch <=> Maltose + Dextrin. Starch <=> Dextrin + Maltose (R02112, EC 3.2.1.1). Catalysed by maltose alpha-D-glucosyltransferase / alpha-amylase: treS (PMm318_A45260).
  Maltodextrin <=> Maltose. Maltodextrin + H2O <=> Maltose (R11262, EC 3.2.1.1). Catalysed by maltose alpha-D-glucosyltransferase / alpha-amylase: treS.
  L-Homoserine <=> O-Succinyl-L-homoserine. Succinyl-CoA + L-Homoserine <=> CoA + O-Succinyl-L-homoserine (R01777, EC 2.3.1.46). Catalysed by homoserine O-acetyltransferase/O-succinyltransferase: PMm318_A08660.
  O-Succinyl-L-homoserine <=> Succinate + L-Cystathionine. O-Succinyl-L-homoserine + L-Cysteine <=> L-Cystathionine + Succinate (R03260, EC 2.5.1.48). Catalysed by cystathionine gamma-synthase: megL (PMm318_A35920).
  Succinate <=> Succinyl-CoA. ATP + Succinate + CoA <=> ADP + Orthophosphate + Succinyl-CoA (R00405, EC 6.2.1.5). Catalysed by succinyl-CoA synthetase alpha subunit: sucD (PMm318_A56160); succinyl-CoA synthetase beta subunit: sucC (PMm318_A56170).
  Succinate <=> Fumarate. Quinone + Succinate <=> Hydroquinone + Fumarate (R02164, EC 1.3.5.1). Catalysed by succinate dehydrogenase flavoprotein subunit: sdhA (PMm318_A56220); succinate dehydrogenase iron-sulfur subunit: PMm318_A56210; succinate dehydrogenase cytochrome b subunit: PMm318_A56240; succinate dehydrogenase membrane anchor subunit: sdhD (PMm318_A56230).
  Succinate <=> Succinyl-CoA. Succinyl-CoA + Acetate <=> Acetyl-CoA + Succinate (R10343, EC 2.8.3.18). Catalysed by succinyl-CoA:acetate CoA-transferase: PMm318_A13020.
  L-Threonine <=> Glycine. L-Threonine <=> Glycine + Acetaldehyde (R00751, EC 4.1.2.48). Catalysed by threonine aldolase: PMm318_A07550, ltaE (PMm318_A59480).
  L-Threonine <=> 2-Oxobutanoate. L-Threonine <=> 2-Oxobutanoate + Ammonia (R00996, EC 4.3.1.19). Catalysed by threonine dehydratase: ilvA, PMm318_A44490, PMm318_A48190; L-serine/L-threonine ammonia-lyase: PMm318_A35650.
  beta-Citronellol <=> (R)-(+)-Citronellal. beta-Citronellol + NAD+ <=> (R)-(+)-Citronellal + NADH + H+ (R10125, EC 1.1.1.-). Catalysed by citronellol/citronellal dehydrogenase: PMm318_A29140; citronellol/citronellal dehydrogenase: PMm318_A07560.
  Penicillin <=> 6-Aminopenicillanate. Penicillin + H2O <=> Carboxylate + 6-Aminopenicillanate (R02170, EC 3.5.1.11). Catalysed by penicillin G amidase: PMm318_A09360.
  Fe-coproporphyrin III <=> Coproporphyrin III. Fe-coproporphyrin III + 2 H+ <=> Coproporphyrin III + Fe2+ (R11329, EC 4.99.1.9). Catalysed by protoporphyrin/coproporphyrin ferrochelatase: hemH.
  Aminofructose 6-phosphate <=> Iminoerythrose 4-phosphate. Aminofructose 6-phosphate + D-Ribose 5-phosphate <=> Iminoerythrose 4-phosphate + Sedoheptulose 7-phosphate (R06590, EC 2.2.1.1). Catalysed by transketolase: tkt.
  Cadaverine <=> 5-Aminopentanal. Cadaverine + H2O + Oxygen <=> 5-Aminopentanal + Ammonia + Hydrogen peroxide (R06740, EC 1.4.3.21). Catalysed by primary-amine oxidase: tynA.
  AMP <=> ADP. ATP + AMP <=> 2 ADP (R00127, EC 2.7.4.3). Catalysed by adenylate kinase: adk (PMm318_A22990).
  IMP <=> 1-(5'-Phosphoribosyl)-5-formamido-4-imidazolecarboxamide. IMP + H2O <=> 1-(5'-Phosphoribosyl)-5-formamido-4-imidazolecarboxamide (R01127, EC 3.5.4.10). Catalysed by phosphoribosylaminoimidazolecarboxamide formyltransferase / IMP cyclohydrolase: purH (PMm318_A17890).
  IMP <=> Xanthosine 5'-phosphate. IMP + NAD+ + H2O <=> Xanthosine 5'-phosphate + NADH + H+ (R01130, EC 1.1.1.205). Catalysed by IMP dehydrogenase: guaB (PMm318_A22130).
  Xanthosine 5'-phosphate <=> Xanthine. Xanthosine 5'-phosphate + Diphosphate <=> Xanthine + 5-Phospho-alpha-D-ribose 1-diphosphate (R02142, EC 2.4.2.22, 2.4.2.8). Catalysed by hypoxanthine phosphoribosyltransferase: PMm318_A02690; xanthine phosphoribosyltransferase: PMm318_A10470.
  Xanthosine 5'-phosphate <=> Xanthosine. Xanthosine 5'-phosphate + H2O <=> Xanthosine + Orthophosphate (R02719, EC 3.1.3.5). Catalysed by 5'-nucleotidase: PMm318_A28510; 5'/3'-nucleotidase: surE_1 (PMm318_A23570), surE_2 (PMm318_A52550).
  Xanthosine <=> Xanthine. Xanthosine + Orthophosphate <=> Xanthine + alpha-D-Ribose 1-phosphate (R02297, EC 2.4.2.1). Catalysed by purine/pyrimidine-nucleoside phosphorylase: PMm318_A29080.
  L-Asparagine <=> L-Aspartate. L-Asparagine + H2O <=> L-Aspartate + Ammonia (R00485, EC 3.5.1.1, 3.5.1.38). Catalysed by L-asparaginase: PMm318_A11230; glutamin-(asparagin-)ase: PMm318_A31550.
  Sulfate <=> Adenylyl sulfate. ATP + Sulfate <=> Diphosphate + Adenylyl sulfate (R00529, EC 2.7.7.4). Catalysed by bifunctional enzyme CysN/CysC: cysN (PMm318_A20500); sulfate adenylyltransferase subunit 2: cysD (PMm318_A20490).
  L-Asparagine <=> L-Aspartate. ATP + L-Aspartate + L-Glutamine + H2O <=> AMP + Diphosphate + L-Asparagine + L-Glutamate (R00578, EC 6.3.5.4). Catalysed by asparagine synthase (glutamine-hydrolysing): PMm318_A27480, asnB (PMm318_A27920).
  N-Acetylornithine <=> L-Ornithine. N-Acetylornithine + H2O <=> Acetate + L-Ornithine (R00669, EC 3.5.1.16). Catalysed by acetylornithine deacetylase: argE_1 (PMm318_A09600), argE_2 (PMm318_A48710).
  Ethanol <=> Acetaldehyde. Ethanol + NADP+ <=> Acetaldehyde + NADPH + H+ (R00746, EC 1.1.1.2). Catalysed by alcohol dehydrogenase (NADP+): yahK (PMm318_A42180).
  Ethanol <=> Acetaldehyde. Ethanol + NAD+ <=> Acetaldehyde + NADH + H+ (R00754, EC 1.1.1.1). Catalysed by S-(hydroxymethyl)glutathione dehydrogenase / alcohol dehydrogenase: PMm318_A23530, PMm318_A37860, PMm318_A47950, PMm318_A50380; alcohol dehydrogenase, propanol-preferring: PMm318_A37650; alcohol dehydrogenase: yiaY_2 (PMm318_A24970).
  5-Phosphoribosylamine <=> 5-Phospho-alpha-D-ribose 1-diphosphate. 5-Phosphoribosylamine + Diphosphate + L-Glutamate <=> L-Glutamine + 5-Phospho-alpha-D-ribose 1-diphosphate + H2O (R01072, EC 2.4.2.14). Catalysed by amidophosphoribosyltransferase: purF (PMm318_A30770).
  L-Leucine <=> 4-Methyl-2-oxopentanoate. L-Leucine + H2O + NAD+ <=> 4-Methyl-2-oxopentanoate + Ammonia + NADH + H+ (R01088, EC 1.4.1.9). Catalysed by leucine dehydrogenase: PMm318_A20860.
  L-Leucine <=> 4-Methyl-2-oxopentanoate. L-Leucine + 2-Oxoglutarate <=> 4-Methyl-2-oxopentanoate + L-Glutamate (R01090, EC 2.6.1.42). Catalysed by branched-chain amino acid aminotransferase: PMm318_A21230, PMm318_A47060.
  Butanoyl-CoA <=> Crotonoyl-CoA. Butanoyl-CoA + FAD <=> FADH2 + Crotonoyl-CoA (R01175, EC 1.3.8.1, 1.3.8.7). Catalysed by butyryl-CoA dehydrogenase: PMm318_A41320; acyl-CoA dehydrogenase: PMm318_A41710, PMm318_A48010, PMm318_A48110, PMm318_A51760, PMm318_A54210.
  alpha-D-Glucose <=> beta-D-Glucose (R01602, EC 5.1.3.3). Catalysed by aldose 1-epimerase: PMm318_A46770.
  beta-D-Glucose <=> beta-D-Glucose 6-phosphate. ATP + beta-D-Glucose <=> ADP + beta-D-Glucose 6-phosphate (R01600, EC 2.7.1.2). Catalysed by glucokinase: PMm318_A60420.
  Apo-[acyl-carrier protein] <=> Acyl-carrier protein. CoA + Apo-[acyl-carrier protein] <=> Adenosine 3',5'-bisphosphate + Acyl-carrier protein (R01625, EC 2.7.8.7). Catalysed by enterobactin synthetase component D / holo-[acyl-carrier protein] synthase: PMm318_A59240.
  alpha-D-Glucose <=> alpha-D-Glucose 6-phosphate. ATP + alpha-D-Glucose <=> ADP + alpha-D-Glucose 6-phosphate (R01786, EC 2.7.1.2). Catalysed by glucokinase: PMm318_A60420.
  (S)-3-Hydroxybutanoyl-CoA <=> Acetoacetyl-CoA. (S)-3-Hydroxybutanoyl-CoA + NAD+ <=> Acetoacetyl-CoA + NADH + H+ (R01975, EC 1.1.1.35). Catalysed by 3-hydroxyacyl-CoA dehydrogenase / enoyl-CoA hydratase / 3-hydroxybutyryl-CoA epimerase: PMm318_A55010; 3-hydroxyacyl-CoA dehydrogenase / enoyl-CoA hydratase / 3-hydroxybutyryl-CoA epimerase / enoyl-CoA isomerase: fadB (PMm318_A29980).
  N-Acetylornithine <=> N-Acetyl-L-glutamate 5-semialdehyde. N-Acetylornithine + 2-Oxoglutarate <=> N-Acetyl-L-glutamate 5-semialdehyde + L-Glutamate (R02283, EC 2.6.1.11). Catalysed by acetylornithine/N-succinyldiaminopimelate aminotransferase: PMm318_A07060, PMm318_A21460.
  Prunasin <=> Mandelonitrile. Prunasin + H2O <=> Mandelonitrile + D-Glucose (R02558, EC 3.2.1.21). Catalysed by beta-glucosidase: bglX.
  (R,R)-Butane-2,3-diol <=> (R)-Acetoin. (R,R)-Butane-2,3-diol + NAD+ <=> (R)-Acetoin + NADH + H+ (R02946, EC 1.1.1.4). Catalysed by (R,R)-butanediol dehydrogenase / meso-butanediol dehydrogenase / diacetyl reductase: PMm318_A43400.
  Prunasin <=> Amygdalin. Prunasin + D-Glucose <=> Amygdalin + H2O (R02985, EC 3.2.1.21). Catalysed by beta-glucosidase: bglX.
  (S)-3-Hydroxybutanoyl-CoA <=> Crotonoyl-CoA. (S)-3-Hydroxybutanoyl-CoA <=> Crotonoyl-CoA + H2O (R03026, EC 4.2.1.17). Catalysed by enoyl-CoA hydratase: PMm318_A41330, PMm318_A53740; 3-hydroxyacyl-CoA dehydrogenase / enoyl-CoA hydratase / 3-hydroxybutyryl-CoA epimerase: PMm318_A55010; 3-hydroxyacyl-CoA dehydrogenase / enoyl-CoA hydratase / 3-hydroxybutyryl-CoA epimerase / enoyl-CoA isomerase: fadB.
  (S)-2-Methylbutanoyl-CoA <=> 2-Methylbut-2-enoyl-CoA. (S)-2-Methylbutanoyl-CoA + Acceptor <=> 2-Methylbut-2-enoyl-CoA + Reduced acceptor (R03172, EC 1.3.8.1, 1.3.8.7). Catalysed by butyryl-CoA dehydrogenase: PMm318_A41320; acyl-CoA dehydrogenase: PMm318_A41710, PMm318_A48010, PMm318_A48110, PMm318_A51760, PMm318_A54210.
  Links (S)-2-Methylbutanoyl-CoA and CoA. (S)-2-Methylbutanoyl-CoA + Enzyme N6-(dihydrolipoyl)lysine <=> CoA + [Dihydrolipoyllysine-residue (2-methylpropanoyl)transferase] S-(2-methylbutanoyl)dihydrolipoyllysine (R03174, EC 2.3.1.168). Catalysed by 2-oxoisovalerate dehydrogenase E2 component (dihydrolipoyl transacylase): PMm318_A47040.
  5-Phosphoribosylamine <=> 5'-Phosphoribosylglycinamide. ATP + 5-Phosphoribosylamine + Glycine <=> ADP + Orthophosphate + 5'-Phosphoribosylglycinamide (R04144, EC 6.3.4.13). Catalysed by phosphoribosylamine---glycine ligase: purD (PMm318_A17880).
  5'-Phosphoribosylglycinamide <=> 5'-Phosphoribosyl-N-formylglycinamide. 10-Formyltetrahydrofolate + 5'-Phosphoribosylglycinamide <=> Tetrahydrofolate + 5'-Phosphoribosyl-N-formylglycinamide (R04325, EC 2.1.2.2). Catalysed by phosphoribosylglycinamide formyltransferase 1: purN (PMm318_A56030).
  5'-Phosphoribosyl-N-formylglycinamide <=> 2-(Formamido)-N1-(5'-phosphoribosyl)acetamidine. ATP + 5'-Phosphoribosyl-N-formylglycinamide + L-Glutamine + H2O <=> ADP + Orthophosphate + 2-(Formamido)-N1-(5'-phosphoribosyl)acetamidine + L-Glutamate (R04463, EC 6.3.5.3). Catalysed by phosphoribosylformylglycinamidine synthase: purL (PMm318_A22020).
  2-(Formamido)-N1-(5'-phosphoribosyl)acetamidine <=> Aminoimidazole ribotide. ATP + 2-(Formamido)-N1-(5'-phosphoribosyl)acetamidine <=> ADP + Orthophosphate + Aminoimidazole ribotide (R04208, EC 6.3.3.1). Catalysed by phosphoribosylformylglycinamidine cyclo-ligase: purM (PMm318_A56020).
  Aminoimidazole ribotide <=> 5-Carboxyamino-1-(5-phospho-D-ribosyl)imidazole. ATP + Aminoimidazole ribotide + HCO3- <=> ADP + Orthophosphate + 5-Carboxyamino-1-(5-phospho-D-ribosyl)imidazole (R07404, EC 6.3.4.18). Catalysed by 5-(carboxyamino)imidazole ribonucleotide synthase: PMm318_A11160.
  5-Carboxyamino-1-(5-phospho-D-ribosyl)imidazole <=> 1-(5-Phospho-D-ribosyl)-5-amino-4-imidazolecarboxylate (R07405, EC 5.4.99.18). Catalysed by 5-(carboxyamino)imidazole ribonucleotide mutase: purE (PMm318_A11170).
  1-(5-Phospho-D-ribosyl)-5-amino-4-imidazolecarboxylate <=> 1-(5'-Phosphoribosyl)-5-amino-4-(N-succinocarboxamide)-imidazole. ATP + 1-(5-Phospho-D-ribosyl)-5-amino-4-imidazolecarboxylate + L-Aspartate <=> ADP + Orthophosphate + 1-(5'-Phosphoribosyl)-5-amino-4-(N-succinocarboxamide)-imidazole (R04591, EC 6.3.2.6). Catalysed by phosphoribosylaminoimidazole-succinocarboxamide synthase: PMm318_A25500.
  1-(5'-Phosphoribosyl)-5-amino-4-(N-succinocarboxamide)-imidazole <=> 1-(5'-Phosphoribosyl)-5-amino-4-imidazolecarboxamide. 1-(5'-Phosphoribosyl)-5-amino-4-(N-succinocarboxamide)-imidazole <=> Fumarate + 1-(5'-Phosphoribosyl)-5-amino-4-imidazolecarboxamide (R04559, EC 4.3.2.2). Catalysed by adenylosuccinate lyase: purB (PMm318_A51350).
  1-(5'-Phosphoribosyl)-5-amino-4-imidazolecarboxamide <=> 1-(5'-Phosphoribosyl)-5-formamido-4-imidazolecarboxamide. 10-Formyltetrahydrofolate + 1-(5'-Phosphoribosyl)-5-amino-4-imidazolecarboxamide <=> Tetrahydrofolate + 1-(5'-Phosphoribosyl)-5-formamido-4-imidazolecarboxamide (R04560, EC 2.1.2.3). Catalysed by phosphoribosylaminoimidazolecarboxamide formyltransferase / IMP cyclohydrolase: purH.
  5'-Phosphoribosylglycinamide <=> 5'-Phosphoribosyl-N-formylglycinamide. Formate + ATP + 5'-Phosphoribosylglycinamide <=> ADP + Orthophosphate + 5'-Phosphoribosyl-N-formylglycinamide (R06974, EC 6.3.1.21). Catalysed by phosphoribosylglycinamide formyltransferase 2: purT (PMm318_A22110).
  (2S,3S)-3-Hydroxy-2-methylbutanoyl-CoA <=> 2-Methylacetoacetyl-CoA. (2S,3S)-3-Hydroxy-2-methylbutanoyl-CoA + NAD+ <=> 2-Methylacetoacetyl-CoA + NADH + H+ (R04203, EC 1.1.1.35). Catalysed by 3-hydroxyacyl-CoA dehydrogenase / enoyl-CoA hydratase / 3-hydroxybutyryl-CoA epimerase: PMm318_A55010; 3-hydroxyacyl-CoA dehydrogenase / enoyl-CoA hydratase / 3-hydroxybutyryl-CoA epimerase / enoyl-CoA isomerase: fadB.
  (2S,3S)-3-Hydroxy-2-methylbutanoyl-CoA <=> 2-Methylbut-2-enoyl-CoA. (2S,3S)-3-Hydroxy-2-methylbutanoyl-CoA <=> 2-Methylbut-2-enoyl-CoA + H2O (R04204, EC 4.2.1.17). Catalysed by enoyl-CoA hydratase: PMm318_A41330, PMm318_A53740; 3-hydroxyacyl-CoA dehydrogenase / enoyl-CoA hydratase / 3-hydroxybutyryl-CoA epimerase: PMm318_A55010; 3-hydroxyacyl-CoA dehydrogenase / enoyl-CoA hydratase / 3-hydroxybutyryl-CoA epimerase / enoyl-CoA isomerase: fadB.
  2-Octaprenyl-6-methoxy-1,4-benzoquinone <=> 2-Octaprenyl-3-methyl-6-methoxy-1,4-benzoquinone. 2-Octaprenyl-6-methoxy-1,4-benzoquinone + S-Adenosyl-L-methionine <=> 2-Octaprenyl-3-methyl-6-methoxy-1,4-benzoquinone + S-Adenosyl-L-homocysteine (R04990). Catalysed by demethylmenaquinone methyltransferase / 2-methoxy-6-polyprenyl-1,4-benzoquinol methylase: ubiE.
  Ethanol <=> Acetaldehyde. Ethanol + 2 Ferricytochrome c <=> 2 Ferrocytochrome c + Acetaldehyde + 2 H+ (R05198, EC 1.1.2.8). Catalysed by alcohol dehydrogenase (cytochrome c): PMm318_A46850.
  2-Octaprenyl-3-methyl-5-hydroxy-6-methoxy-1,4-benzoquinone <=> Ubiquinone-8. 2-Octaprenyl-3-methyl-5-hydroxy-6-methoxy-1,4-benzoquinone + S-Adenosyl-L-methionine <=> Ubiquinone-8 + S-Adenosyl-L-homocysteine (R05614, EC 2.1.1.64). Catalysed by 2-polyprenyl-6-hydroxyphenyl methylase / 3-demethylubiquinone-9 3-methyltransferase: PMm318_A27680.
  meso-2,3-Butanediol <=> (S)-Acetoin. meso-2,3-Butanediol + NAD+ <=> (S)-Acetoin + NADH + H+ (R10504, EC 1.1.1.-). Catalysed by (R,R)-butanediol dehydrogenase / meso-butanediol dehydrogenase / diacetyl reductase: PMm318_A43400.
  Tabtoxinine-beta-lactam <=> N1-Acetyl-tabtoxinine-beta-lactam. Acetyl-CoA + Tabtoxinine-beta-lactam <=> CoA + N1-Acetyl-tabtoxinine-beta-lactam (R10893, EC 2.3.1.-). Catalysed by acetyltransferase: PMm318_A17560.
  UDP-glucose <=> D-Glucose 1-phosphate. UTP + D-Glucose 1-phosphate <=> Diphosphate + UDP-glucose (R00289, EC 2.7.7.9). Catalysed by UTP--glucose-1-phosphate uridylyltransferase: galU (PMm318_A40810).
  D-Fructose <=> D-Fructose 6-phosphate. ATP + D-Fructose <=> ADP + D-Fructose 6-phosphate (R00760, EC 2.7.1.4). Catalysed by fructokinase: PMm318_A44440.
  (S)-3-Methyl-2-oxopentanoic acid + Enzyme N6-(lipoyl)lysine <=> [Dihydrolipoyllysine-residue (2-methylpropanoyl)transferase] S-(2-methylbutanoyl)dihydrolipoyllysine + CO2 (R04225, EC 1.2.4.4). Catalysed by 2-oxoisovalerate dehydrogenase E1 component subunit alpha: PMm318_A47020; 2-oxoisovalerate dehydrogenase E1 component subunit beta: PMm318_A47030.
  Enzyme N6-(dihydrolipoyl)lysine + NAD+ <=> Enzyme N6-(lipoyl)lysine + NADH + H+ (R07618, EC 1.8.1.4). Catalysed by dihydrolipoyl dehydrogenase: lpdA_1, lpdA_2, lpdA_3.

## Other genes on the map
  glpE (PMm318_A06790): (GenBank) thiosulfate sulfurtransferase GlpE [K02439; EC 2.8.1.1]
  plsX (PMm318_A26950): (GenBank) phosphate acyltransferase PlsX [K03621; EC 2.3.1.274]
  aguB_1 (PMm318_A14440): (GenBank) N-carbamoylputrescine amidase [K12251; EC 3.5.1.53]
  aguB_2 (PMm318_A47560): (GenBank) N-carbamoylputrescine amidase [K12251; EC 3.5.1.53]

This pathway is Biosynthesis of secondary metabolites - Pseudomonas moorei.
KEGG pathway pmor01110

## Modules complete in this genome
  Valine/isoleucine biosynthesis, pyruvate => valine / 2-oxobutanoate => isoleucine (M00019)
  Cysteine biosynthesis, serine => cysteine (M00021)
  Shikimate pathway, phosphoenolpyruvate + erythrose-4P => chorismate (M00022)
  Tryptophan biosynthesis, chorismate => tryptophan (M00023)
  Phenylalanine biosynthesis, chorismate => phenylpyruvate => phenylalanine (M00024)
  Riboflavin biosynthesis, plants and bacteria, GTP => riboflavin/FMN/FAD (M00125)
  Histidine biosynthesis, PRPP => histidine (M00026)
  Tyrosine biosynthesis, chorismate => arogenate => tyrosine (M00040)
  Ubiquinone biosynthesis, prokaryotes, chorismate (+ polyprenyl-PP) => ubiquinol (M00117)
  Pantothenate biosynthesis, valine/L-aspartate => pantothenate (M00119)
  Threonine biosynthesis, aspartate => homoserine => threonine (M00018)
  Heme biosynthesis, plants and bacteria, glutamate => heme (M00121)
  Leucine biosynthesis, 2-oxoisovalerate => 2-oxoisocaproate (M00432)
  Siroheme biosynthesis, glutamyl-tRNA => siroheme (M00846)
  dTDP-L-Rha biosynthesis, Glc-1P => dTDP-L-Rha (M00793)
